AGORA2 Streptococcus pneumoniae 2009: Glutamate metabolism
Organism: Streptococcus pneumoniae 2009
6 reactions and 6 genes.

1. glutamate racemase, EC 5.1.1.3
   D-Glutamate <=> L-glutamate  (cytosol)
   Genes: 1239791.3.827.peg
   MetaNetX MNXR31606

2. L-Alanine Transaminase, EC 2.6.1.2
   2-Oxoglutarate + L-alanine <=> L-glutamate + Pyruvate  (cytosol)
   Genes: 1239791.3.2075.peg
   Rhea 19456; KEGG R00258; MetaNetX MNXR95698

3. Glutamine Synthetase, EC 6.3.1.2
   ATP + L-glutamate + Ammonium => ADP + L-glutamine + H+ + phosphate  (cytosol)
   Genes: 1239791.3.1349_18.peg or 1239791.3.1350_18.peg
   Rhea 16172; KEGG R00253; MetaNetX MNXR100024

4. L-Glutamate:NADP+ oxidoreductase (transaminating), EC 1.4.1.13
   2 L-glutamate + NADP+ <=> 2-Oxoglutarate + L-glutamine + H+ + NADPH  (cytosol)
   Genes: D058_RS18820 and unknown gene
   MetaNetX MNXR31609

5. glutamate dehydrogenase (NADP), EC 1.4.1.4
   L-glutamate + H2O + NADP+ <=> 2-Oxoglutarate + H+ + NADPH + Ammonium  (cytosol)
   Genes: 1239791.3.2242_8.peg
   MetaNetX MNXR82980

6. 1-pyrroline-5-carboxylate dehydrogenase, EC 1.5.1.12
   1-Pyrroline-5-carboxylate + 2 H2O + NAD+ => L-glutamate + H+ + NADH  (cytosol)
   MetaNetX MNXR69619

Genes: 1239791.3.2075.peg, 1239791.3.1349_18.peg, 1239791.3.1350_18.peg, 1239791.3.2242_8.peg, D058_RS18820, 1239791.3.827.peg